Lipopolysaccharide biosynthesis in Escherichia coli KTE91
Subsystem of AGORA2 Escherichia coli KTE91, a genome-scale metabolic model of Escherichia coli KTE91, version 2.01. It holds 31 reactions and 31 genes.

1. Glucosyltransferase IV, reversible (GLCTR4r), EC 2.4.1.-
   phosphate + Sucrose ⇌ D-Fructose + D-Glucose 1-phosphate  (cytosol)
   Genes: WP_000810516.1

2. 3-deoxy-D-manno-octulosonic-acid 8-phosphate synthease, reversible (KDOPSr), EC 2.5.1.55
   D-Arabinose 5-phosphate + H2O + Phosphoenolpyruvate ⇌ 3-Deoxy-D-manno-octulosonate 8-phosphate + phosphate  (cytosol)
   Genes: A1WA_RS17285

3. 3-deoxy-manno-octulosonate-8-phosphatase (KDOPP), EC 3.1.3.45
   H2O + 3-Deoxy-D-manno-octulosonate 8-phosphate → 3-Deoxy-D-manno-2-octulosonate + phosphate  (cytosol)
   Genes: A1WA_RS06865

4. 3-deoxy-manno-octulosonate cytidylyltransferase (KDOCT2), EC 2.7.7.38
   CTP + 3-Deoxy-D-manno-2-octulosonate → CMP-3-deoxy-D-manno-octulosonate + Diphosphate  (cytosol)
   Genes: (A1WA_RS18620 or WP_000011590.1) or (WP_000922446.1 or A1WA_RS16495 or A1WA_RS00140)

5. 3-deoxy-D-manno-octulosonic acid transferase (CDOSKT), EC 2.4.99.13
   CMP-3-deoxy-D-manno-octulosonate + KDO-lipid IV(A) ⇌ CMP + H+ + KDO(2)-lipid IV(A)  (cytosol)

6. Endotoxin Synthesis (lauroyl transferase) (EDTXS1), EC 2.3.1.-
   Dodecanoyl-ACP (n-C12:0ACP) + KDO(2)-lipid IV(A) → acyl carrier protein + KDO(2)-lipid IV(A) with laurate  (cytosol)
   Genes: A1WA_RS11165 or A1WA_RS14295 or A1WA_RS17965

7. Endotoxin Synthesis (myristoyl transferase) (EDTXS2), EC 2.3.1.-
   KDO(2)-lipid IV(A) with laurate + Myristoyl-ACP (n-C14:0ACP) → acyl carrier protein + KDO(2)-lipid (A)  (cytosol)

8. heptosyltransferase I (LPS core synthesis) (HEPT1), EC 2.4.1.-
   ADP-L-glycero-D-manno-heptose + KDO(2)-lipid (A) → ADP + H+ + heptosyl-kdo2-lipidA  (cytosol)
   Genes: A1WA_RS04915

9. heptosyltransferase II (LPS core synthesis) (HEPT2), EC 2.4.1.-
   ADP-L-glycero-D-manno-heptose + heptosyl-kdo2-lipidA → ADP + H+ + heptosyl-heptosyl-kdo2-lipidA  (cytosol)
   Genes: A1WA_RS04920

10. LPS heptose kinase I (LPS core synthesis) (HEPK1), EC 2.7.1.166
   ATP + heptosyl-heptosyl-kdo2-lipidA → ADP + H+ + phospho-heptosyl-heptosyl-kdo2-lipidA  (cytosol)
   Genes: A1WA_RS04885

11. heptosyltransferase III (LPS core synthesis) (HEPT3), EC 2.4.1.-
   ADP-L-glycero-D-manno-heptose + phospho-heptosyl-heptosyl-kdo2-lipidA → ADP + H+ + heptosyl-phospho-heptosyl-heptosyl-kdo2-lipidA  (cytosol)
   Genes: A1WA_RS04875

12. LPS heptose kinase II (LPS core synthesis) (HEPK2), EC 2.7.1.167
   ATP + heptosyl-phospho-heptosyl-heptosyl-kdo2-lipidA → ADP + H+ + phospho-heptosyl-phospho-heptosyl-heptosyl-kdo2-lipidA  (cytosol)
   Genes: A1WA_RS04895

13. 3-deoxy-D-manno-octulosonic acid transferase III (LPS core biosynthesis) (MOAT3C), EC 2.4.99.12
   CMP-3-deoxy-D-manno-octulosonate + phospho-heptosyl-phospho-heptosyl-heptosyl-kdo2-lipidA → CMP + H+ + kdo-phospho-heptosyl-phospho-heptosyl-heptosyl-kdo2-lipidA  (cytosol)

14. rhamnosyltransferase I (LPS core biosynthesis) (RHAT1), EC 2.4.1.-
   dTDP-L-rhamnose + kdo-phospho-heptosyl-phospho-heptosyl-heptosyl-kdo2-lipidA → dTDP + H+ + inner core oligosaccharide lipid A (E coli)  (cytosol)

15. glucosyltransferase I (LPS core synthesis) (GLCTR1), EC 2.4.1.-
   inner core oligosaccharide lipid A (E coli) + UDPglucose → glucosyl-inner core oligosaccharide lipid A + H+ + UDP  (cytosol)
   Genes: A1WA_RS04880

16. galactosyltransferase I (LPS core synthesis) (GALT1), EC 2.4.1.-
   glucosyl-inner core oligosaccharide lipid A + UDPglucose → galactosyl-glucosyl-inner core oligosaccharide lipid A + H+ + UDP  (cytosol)

17. glucosyltransferase II (LPS core synthesis) (GLCTR2), EC 2.4.1.-
   galactosyl-glucosyl-inner core oligosaccharide lipid A + UDPglucose → glucosyl-galactosyl-glucosyl-inner core oligosaccharide lipid A + H+ + UDP  (cytosol)
   Genes: A1WA_RS04890

18. glucosyltransferase III (LPS core synthesis) (GLCTR3), EC 2.4.1.-
   glucosyl-galactosyl-glucosyl-inner core oligosaccharide lipid A + UDPglucose → glucosyl-glucosyl-galactosyl-glucosyl-inner core oligosaccharide lipid A + H+ + UDP  (cytosol)

19. heptosyltransferase IV (LPS core synthesis) (HEPT4), EC 2.4.1.56
   ADP-L-glycero-D-manno-heptose + glucosyl-glucosyl-galactosyl-glucosyl-inner core oligosaccharide lipid A → ADP + core oligosaccharide lipid A + H+  (cytosol)
   Genes: A1WA_RS04905

20. 3-deoxy-D-manno-octulosonic acid transferase (MOAT), EC 2.4.99.12
   CMP-3-deoxy-D-manno-octulosonate + 2,3,23-Tetrakis(beta-hydroxymyristoyl)-D-glucosaminyl-1,6-beta-D-glucosamine 1,4-bisphosphate → CMP + H+ + KDO-lipid IV(A)  (cytosol)

21. sedoheptulose 7-phosphate isomerase (reversible) (S7PIr), EC 5.3.1.-
   Sedoheptulose 7-phosphate ⇌ D-Glycero-D-manno-heptose 7-phosphate  (cytosol)

22. D-glycero-D-manno-heptose 7-phosphate kinase (GMHEPK), EC 2.7.1.167, 2.7.7.70
   ATP + D-Glycero-D-manno-heptose 7-phosphate → ADP + D-Glycero-D-manno-heptose 1,7-bisphosphate + H+  (cytosol)

23. D-glycero-D-manno-heptose 1,7-bisphosphate phosphatase (GMHEPPA), EC 3.1.3.82, 3.1.3.83
   D-Glycero-D-manno-heptose 1,7-bisphosphate + H2O → D-Glycero-D-manno-heptose 1-phosphate + phosphate  (cytosol)
   Genes: A1WA_RS00005

24. D-glycero-D-manno-hepose 1-phosphate adenyltransferase (GMHEPAT), EC 2.7.1.167, 2.7.7.70
   ATP + D-Glycero-D-manno-heptose 1-phosphate + H+ → ADP-D-glycero-D-manno-heptose + Diphosphate  (cytosol)

25. ADP-D-glycero-D-manno-heptose epimerase (AGMHE), EC 5.1.3.20
   ADP-D-glycero-D-manno-heptose → ADP-L-glycero-D-manno-heptose  (cytosol)
   Genes: A1WA_RS04925 or WP_001298927.1

26. dTDP-4-dehydrorhamnose reductase, reversible (TDPDRRr), EC 1.1.1.133
   dTDP-4-dehydro-6-deoxy-L-mannose(2-) + H+ + NADPH ⇌ dTDP-L-rhamnose + NADP+  (cytosol)

27. UDP-3-O-acetylglucosamine deacetylase (UHGADA), EC 3.5.1.108
   H2O + UDP-3-O-(3-hydroxytetradecanoyl)-N-acetylglucosamine → Acetate + UDP-3-O-(3-hydroxytetradecanoyl)-D-glucosamine  (cytosol)
   Genes: WP_000595482.1 or A1WA_RS00515

28. UDP-3-O-(3-hydroxymyristoyl)glucosamine acyltransferase (U23GAAT), EC 2.3.1.191
   (R)-3-Hydroxytetradecanoyl-[acyl-carrier protein] + UDP-3-O-(3-hydroxytetradecanoyl)-D-glucosamine → acyl carrier protein + H+ + UDP-2,3-bis(3-hydroxytetradecanoyl)glucosamine  (cytosol)
   Genes: A1WA_RS00120 or A1WA_RS14325

29. Lipid A disaccaride synthase (LPADSS), EC 2.4.1.182
   2,3-Bis(3-hydroxytetradecanoyl)-beta-D-glucosaminyl 1-phosphate + UDP-2,3-bis(3-hydroxytetradecanoyl)glucosamine → H+ + Lipid A Disaccharide + UDP  (cytosol)
   Genes: A1WA_RS00105 or WP_000166359.1

30. Tetraacyldisaccharide 4kinase (TDSK), EC 2.7.1.130
   ATP + Lipid A Disaccharide → ADP + H+ + 2,3,23-Tetrakis(beta-hydroxymyristoyl)-D-glucosaminyl-1,6-beta-D-glucosamine 1,4-bisphosphate  (cytosol)
   Genes: WP_000570542.1 or A1WA_RS18635

31. UDP-sugar hydrolase (USHD), EC 3.6.1.45
   H2O + UDP-2,3-bis(3-hydroxytetradecanoyl)glucosamine → 2 H+ + 2,3-Bis(3-hydroxytetradecanoyl)-beta-D-glucosaminyl 1-phosphate + UMP  (cytosol)
   Genes: A1WA_RS20780